CoA synthesis in Phocaeicola massiliensis
Subsystem of Bacteroides_massiliensis_B846dnLKV334 (opencobra/cobratoolbox), a genome-scale metabolic model of Phocaeicola massiliensis. It holds 11 reactions and 14 genes.

1. acyl-carrier protein synthase (ACPS1), EC 2.7.8.7
   CoA + apoprotein => H+ + acyl carrier protein + adenosine 3',5'-bismonophosphate(4-)  (cytosol)
   Genes: g.29559.CDS.1762

2. 2 dehydropantoate formaldehyde lyase 3 methyl 2 oxobutanoate forming (2DHPL)
   2-Dehydropantoate <=> 3-methyl-2-oxobutanoate + formaldehyde  (cytosol)
   Genes: g.29559.CDS.3711 or g.29559.CDS.3477

3. 3-methyl-2-oxobutanoate hydroxymethyltransferase (MOHMT), EC 2.1.2.11
   H2O + 3-methyl-2-oxobutanoate + 5,10-Methylenetetrahydrofolate => 2-Dehydropantoate + 5,6,7,8-Tetrahydrofolate  (cytosol)
   Genes: 1121098.3.peg.856

4. 2 dehydropantoate 2 reductase (DPRr)
   H+ + NADPH + 2-Dehydropantoate <=> NADP+ + (R)-Pantoate  (cytosol)
   Genes: 1121098.3.peg.3918

5. pantothenate synthase (PANTS), EC 6.3.2.1
   ATP + beta-alanine + (R)-Pantoate => H+ + AMP + Diphosphate + (R)-Pantothenate  (cytosol)
   Genes: 1121098.3.peg.1823

6. pantothenate kinase (PNTK), EC 2.7.1.33
   ATP + (R)-Pantothenate => H+ + ADP + D-4'-Phosphopantothenate  (cytosol)
   Genes: 1121098.3.peg.1494 or 1121098.3.peg.557

7. phosphopantothenate-cysteine ligase (PPNCL3), EC 6.3.2, 6.3.2.5
   ATP + L-cysteine + D-4'-Phosphopantothenate => H+ + AMP + Diphosphate + N-((R)-4-Phosphopantothenoyl)-L-cysteine  (cytosol)
   Genes: 1121098.3.peg.897

8. phosphopantothenoylcysteine decarboxylase (PPCDC), EC 4.1.1.36
   H+ + N-((R)-4-Phosphopantothenoyl)-L-cysteine => CO2 + Pantetheine 4'-phosphate  (cytosol)
   Genes: 1121098.3.peg.897

9. Phosphopantetheine adenylyltransferase (EC 2.7.7.3) (PTPAT)
   H+ + ATP + Pantetheine 4'-phosphate => Diphosphate + Dephospho-CoA  (cytosol)
   Genes: 1121098.3.peg.2532 or 1121098.3.peg.2796 or 1121098.3.peg.3950

10. dephospho-CoA kinase (DPCOAK), EC 2.7.1.24
   ATP + Dephospho-CoA => H+ + ADP + CoA  (cytosol)
   Genes: 1121098.3.peg.1838

11. (R)-4-Phosphopantothenate:L-cysteine ligase EC:6.3.2.5 (r0671)
   CTP + L-cysteine + D-4'-Phosphopantothenate => H+ + Diphosphate + CMP + N-((R)-4-Phosphopantothenoyl)-L-cysteine  (cytosol)
   Genes: g.29559.CDS.255